Path2Models BMID000000142579: Butanoate metabolism
Organism: Taylorella asinigenitalis 14/45
8 reactions and 12 genes.
The model assigns no subsystems; reactions are grouped by the KEGG pathway of their KEGG reaction, so a group may be only a fragment of its pathway. Arrows are two-way because the pipeline did not curate directions.

1. Succinate-semialdehyde:NAD+ oxidoreductase (MNXR4909_i), EC 1.2.1.16, 1.2.1.24
   2 H(+) + NADH(2-) + succinate(2-) <-> 4-oxobutanoate + H2O + NAD(+)  (intracellular)
   Genes: KUM_0427

2. (R,R)-Butane-2,3-diol:NAD+ oxidoreductase (MNXR5668_i), EC 1.1.1.4
   H(+) + NADH(2-) + (R)-acetoin <-> (R,R)-butane-2,3-diol + NAD(+)  (intracellular)
   Genes: KUM_0033

3. (R)-Acetoin:NAD+ oxidoreductase (MNXR9072_i), EC 1.1.1.303, 1.1.1.4, 1.1.1.5
   H(+) + NADH(2-) + butane-2,3-dione <-> (R)-acetoin + NAD(+)  (intracellular)
   Genes: KUM_0033

4. Succinate-semialdehyde:NADP+ oxidoreductase (MNXR4910_i), EC 1.2.1.16, 1.2.1.79
   2 H(+) + succinate(2-) + NADPH <-> 4-oxobutanoate + H2O + NADP(+)  (intracellular)
   Genes: KUM_0427

5. Succinate:ubiquinone oxidoreductase (MNXR35686_i), EC 1.3.5.1
   succinate(2-) + Ubiquinone <-> Ubiquinol + fumarate(2-)  (intracellular)
   Genes: KUM_0430 or KUM_0431 or KUM_0432 or KUM_0433

6. pyruvate:pyruvate acetaldehydetransferase (decarboxylating) (MNXR392_i), EC 2.2.1.6, 4.1.3.18
   H(+) + 2 pyruvate <-> CO(2) + 2-acetyllactate  (intracellular)
   Genes: KUM_0348 or KUM_0349

7. pyruvate:ferredoxin 2-oxidoreductase (CoA-acetylating) (MNXR56605_i), EC 1.2.7.-, 1.2.7.1
   H(+) + CO(2) + reduced ferredoxin + acetyl-CoA(4-) <-> CoA + oxidized ferredoxin + pyruvate  (intracellular)
   Genes: KUM_0115 or KUM_0116 or KUM_0117 or KUM_0463

8. Acetyl-CoA:formate C-acetyltransferase (MNXR4175_i), EC 1.97.1.4, 2.3.1.54
   CoA + pyruvate <-> acetyl-CoA(4-) + formate  (intracellular)
   Genes: KUM_0115 or KUM_0116 or KUM_0117 or KUM_0463

Genes: KUM_0427, KUM_0348, KUM_0349, KUM_0033, KUM_0115, KUM_0116, KUM_0117, KUM_0463, KUM_0430, KUM_0431, KUM_0432, KUM_0433